Tyrosine metabolism in Bacteroides thetaiotaomicron
Subsystem of 818.23 (emmamglass/PATHGENN), a genome-scale metabolic model of Bacteroides thetaiotaomicron. It holds 4 reactions and 3 genes.
The model file names no subsystems; reactions are grouped by the subsystem or pathway that their identifiers have in BiGG, VMH, KEGG or MetaCyc, so a group may be only a fragment of its pathway.
Identifiers like bfb:VU15_18020 are KEGG genes, often of other species, which seem to stand in for this genome's matching genes.

1. 3-Fumarylpyruvate Fumarylhydrolase, EC 3.7.1.-, 3.7.1.20, 3.7.1.5
   3-Fumarylpyruvate + H2O → Fumarate + Pyruvate + H+  (cytosol)
   Genes: bfb:VU15_18020

2. 3,4-Dihydroxyphenylglycolaldehyde Reductase, EC 1.1.1.1
   3,4-Dihydroxymandelaldehyde + NADH + H+ ⇌ 3,4-Dihydroxyphenylethyleneglycol + NAD  (cytosol)
   Genes: bfr:BF1290

3. 3-Hydroxyphenylacetate,NADH:oxygen oxidoreductase (3-hydroxylating), EC 1.14.13.3, 1.14.14.9
   3-Hydroxyphenylacetate + NADH + O2 + H+ → Homoprotocatechuate + H2O + NAD  (cytosol)
   Genes: psil:PMA3_18105

4. 4-hydroxyphenylacetate,NADH:oxygen oxidoreductase (3-hydroxylating), EC 1.14.13.3, 1.14.14.9
   4-Hydroxyphenylacetate + NADH + O2 + H+ → Homoprotocatechuate + H2O + NAD  (cytosol)
   Genes: psil:PMA3_18105